Toluene degradation in Catenulispora acidiphila (strain DSM 44928 / NRRL B-24433 / NBRC 102108 / JCM 14897)
Subsystem of Path2Models BMID000000141740, a genome-scale metabolic model of Catenulispora acidiphila (strain DSM 44928 / NRRL B-24433 / NBRC 102108 / JCM 14897). It holds 13 reactions and 25 genes.
The model assigns no subsystems; reactions are grouped by the KEGG pathway of their KEGG reaction, so a group may be only a fragment of its pathway. Arrows are two-way because the pipeline did not curate directions.

reaction | equation | compartment | EC | gene rule | PMID
dienelactone hydrolase | H2O + 3-Chloro-2-methyldienelactone <-> H(+) + 3-chloro-2-methyl-maleylacetate | intracellular | 3.1.1.45 | Caci_1727 or Caci_5204 | -
dienelactone hydrolase | H2O + 2-chloro-5-methyl-dienelactone <-> H(+) + 2-chloro-5-methyl-maleylacetate | intracellular | 3.1.1.-, 3.1.1.45 | Caci_1727 or Caci_5204 | -
4-Hydroxybenzaldehyde:NADP+ oxidoreductase | H2O + NADP(+) + 4-hydroxybenzaldehyde <-> 2 H(+) + 4-hydroxybenzoate + NADPH | intracellular | 1.2.1.-, 1.2.1.64, 1.2.1.7 | Caci_4885 | -
4-hydroxybenzaldehyde:NAD+ oxidoreductase | H2O + 4-hydroxybenzaldehyde + NAD(+) <-> 2 H(+) + NADH(2-) + 4-hydroxybenzoate | intracellular | 1.17.1.4, 1.2.1.28, 1.2.1.64, 1.2.1.67 | Caci_4885 | -
3-hydroxybenzaldehyde:NAD+ oxidoreductase | H2O + 3-hydroxybenzaldehyde + NAD(+) <-> H(+) + H(+) + NADH(2-) + 3-hydroxybenzoate | intracellular | 1.2.1.28, 1.2.1.64 | Caci_4885 | -
3-hydroxybenzaldehyde:NADP+ oxidoreductase | H2O + 3-hydroxybenzaldehyde + NADP(+) <-> 2 H(+) + NADPH + 3-hydroxybenzoate | intracellular | 1.2.1.7 | Caci_4885 | -
toluene,NADH:oxygen oxidoreductase (1,2-hydroxylating) | H(+) + NADH(2-) + dioxygen + toluene <-> toluene-cis-1,2-dihydrodiol + NAD(+) | intracellular | 1.14.12.11 | Caci_2265 or Caci_2641 or Caci_4332 | -
Benzaldehyde:NAD+ oxidoreductase | H2O + benzaldehyde + NAD(+) <-> 2 H(+) + NADH(2-) + benzoate | intracellular | 1.17.1.4, 1.2.1.21, 1.2.1.24, 1.2.1.28, 1.2.1.29, 1.2.1.3, 1.2.1.36, 1.2.1.39, 1.2.1.5, 1.2.1.64, 1.5.1.12 | Caci_4885 | -
benzaldehyde:NADP+ oxidoreductase | H2O + benzaldehyde + NADP(+) <-> 2 H(+) + benzoate + NADPH | intracellular | 1.2.1.28, 1.2.1.5, 1.2.1.7 | Caci_4885 | -
Aromatic alcohol:NAD+ oxidoreductase | H(+) + NADH(2-) + benzaldehyde <-> benzyl alcohol + NAD(+) | intracellular | 1.1.1.1, 1.1.1.245, 1.1.1.90 | Caci_2709 or Caci_6462 | -
3-methyl-5-oxo-2,5-dihydrofuran-2-acetate delta3-delat2-isomerase | 4-carboxylatomethyl-3-methylbut-2-en-1,4-olide(1-) <-> 4-methyl-3-oxoadipate-enol-lactone | intracellular | 5.3.3.-, 5.3.3.4, 5.5.1.- | MetaCyc_GI6Z_5822_MONOMER | -
R09226 | H2O + 4-methyl-3-oxoadipate-enol-lactone <-> H(+) + 4-methyl-3-oxoadipate | intracellular | 3.1.1.-, 3.1.1.24 | MetaCyc_GI6Z_4917_MONOMER | -
R05599 | H2O + (E)-2-benzylidenesuccinyl-CoA(5-) <-> 2-carboxymethyl-3-hydroxyphenylpropionyl-CoA | intracellular | 4.2.1.- | MetaCyc_GI6Z_1159_MONOMER or MetaCyc_GI6Z_1293_MONOMER or MetaCyc_GI6Z_1396_MONOMER or MetaCyc_GI6Z_2299_MONOMER or MetaCyc_GI6Z_2622_MONOMER or MetaCyc_GI6Z_4465_MONOMER or MetaCyc_GI6Z_5259_MONOMER or MetaCyc_GI6Z_5333_MONOMER or MetaCyc_GI6Z_5556_MONOMER or MetaCyc_GI6Z_6225_MONOMER or MetaCyc_GI6Z_7988_MONOMER or MetaCyc_GI6Z_7997_MONOMER or MetaCyc_GI6Z_8820_MONOMER or MetaCyc_GI6Z_8826_MONOMER or MetaCyc_GI6Z_8924_MONOMER | -

Genes: Caci_4885, Caci_2265, Caci_2641, Caci_4332, Caci_2709, Caci_6462, Caci_1727, Caci_5204, MetaCyc_GI6Z_5822_MONOMER, MetaCyc_GI6Z_4917_MONOMER, MetaCyc_GI6Z_1159_MONOMER, MetaCyc_GI6Z_1293_MONOMER, MetaCyc_GI6Z_1396_MONOMER, MetaCyc_GI6Z_2299_MONOMER, MetaCyc_GI6Z_2622_MONOMER, MetaCyc_GI6Z_4465_MONOMER, MetaCyc_GI6Z_5259_MONOMER, MetaCyc_GI6Z_5333_MONOMER, MetaCyc_GI6Z_5556_MONOMER, MetaCyc_GI6Z_6225_MONOMER, MetaCyc_GI6Z_7988_MONOMER, MetaCyc_GI6Z_7997_MONOMER, MetaCyc_GI6Z_8820_MONOMER, MetaCyc_GI6Z_8826_MONOMER, MetaCyc_GI6Z_8924_MONOMER